Lipopolysaccharide biosynthesis in Thioploca ingrica
Subsystem of KBase model GCF_000828835.1, a genome-scale metabolic model of Thioploca ingrica. It holds 18 reactions and 14 genes.
The model file names no subsystems; reactions are grouped by the subsystem or pathway that their identifiers have in BiGG, VMH, KEGG or MetaCyc, so a group may be only a fragment of its pathway.

1. phosphoenolpyruvate:D-arabinose-5-phosphate C-(1-carboxyvinyl)transferase (phosphate-hydrolysing, 2-carboxy-2-oxoethyl-forming), EC 2.5.1.55, 4.1.2.16
   H2O + Phosphoenolpyruvate + D-Arabinose5-phosphate → Phosphate + 3-Deoxy-D-manno-octulosonate8-phosphate  (cytosol)
   Genes: THII_RS18010

2. 3-Deoxy-D-manno-octulosonate-8-phosphate 8-phosphohydrolase, EC 3.1.3.45
   H2O + 3-Deoxy-D-manno-octulosonate8-phosphate → Phosphate + KDO  (cytosol)
   Genes: THII_RS06160

3. CTP:3-deoxy-D-manno-octulosonate cytidylyltransferase, EC 2.7.7.38
   CTP + KDO → PPi + H+ + CMP-KDO  (cytosol)
   Genes: THII_RS03005

4. CMP-3-deoxy-D-manno-oct-2-ulosonate:(KDO)-lipid IVA 3-deoxy-D-manno-oct-2-ulosonate transferase, EC 2.4.99.13
   CMP-KDO + KDO-lipid IV(A) ⇌ CMP + H+ + kdo2-lipid iva  (cytosol)
   Genes: THII_RS13310

5. Endotoxin Synthesis (lauroyl transferase), EC 2.3.1.-, 2.3.1.241
   kdo2-lipid iva + Dodecanoyl-ACP → Lauroyl-KDO2-lipid IV(A) + ACP  (cytosol)
   Genes: THII_RS10195 and THII_RS19410

6. Endotoxin Synthesis (myristoyl transferase), EC 2.3.1.-
   Lauroyl-KDO2-lipid IV(A) + Myristoyl-ACP → kdo2-lipid a + ACP  (cytosol)

7. CMP-3-deoxy-D-manno-oct-2-ulosonate:lipid IVA 3-deoxy-D-manno-oct-2-ulosonate transferase, EC 2.4.99.12
   CMP-KDO + Lipid IV(A) ⇌ CMP + H+ + KDO-lipid IV(A)  (cytosol)
   Genes: THII_RS13310

8. (R)-3-Hydroxytetradecanoly-[acyl-carrier-protein]:UDP-N-acetyl-glucosamine 3-O-(3-hydroxytetradecanoyl)transferase, EC 2.3.1.129
   UDP-N-acetylglucosamine + H+ + HMA → UDP-3-O-(beta-hydroxymyristoyl)-N-acetylglucosamine + ACP  (cytosol)
   Genes: THII_RS08515

9. UDP-3-O-[(3R)-3-hydroxymyristoyl]-N-acetylglucosamine amidohydrolase, EC 3.5.1.108
   H2O + UDP-3-O-(beta-hydroxymyristoyl)-N-acetylglucosamine ⇌ Acetate + UDP-3-O-(beta-hydroxymyristoyl)-D-glucosamine  (cytosol)
   Genes: THII_RS12555

10. (3R)-3-hydroxymyristoyl-[acyl-carrier protein]:UDP-3-O-[(3R)-3-hydroxymyristoyl]-alpha-D-glucosamine N-acetyltransferase, EC 2.3.1.191
   UDP-3-O-(beta-hydroxymyristoyl)-D-glucosamine + HMA → UDP-2,3-bis(3-hydroxytetradecanoyl)glucosamine + ACP  (cytosol)
   Genes: THII_RS15370 and THII_RS08525

11. UDP-2,3-bis(3-hydroxytetradecanoyl)glucosamine:2,3-bis-(3-hydroxytetradecanoyl)-alpha-D-glucosaminyl-1-phosphate 2,3-bis(3-hydroxytetradecanoyl)-glucosaminyltransferase, EC 2.4.1.182
   UDP-2,3-bis(3-hydroxytetradecanoyl)glucosamine + Lipid X ⇌ UDP + Lipid A disaccharide  (cytosol)
   Genes: THII_RS08510

12. ATP:2,3,2',3'-tetrakis(3-hydroxytetradecanoyl)-D-glucosaminyl-beta-D-1,6-glucosaminyl-alpha-phosphate 4-O'-phosphotransferase, EC 2.7.1.130
   ATP + Lipid A disaccharide ⇌ ADP + H+ + Lipid IV(A)  (cytosol)
   Genes: THII_RS06995

13. UDP-2,3-bis[(3R)-3-hydroxymyristoyl]-alpha-D-glucosamine 2,3-bis[(3R)-3-hydroxymyristoyl]-beta-D-glucosaminyl 1-phosphate phosphohydrolase, EC 3.6.1.54
   H2O + UDP-2,3-bis(3-hydroxytetradecanoyl)glucosamine → 2 H+ + UMP + Lipid X  (cytosol)
   Genes: THII_RS17945

14. D-glycero-beta-D-manno-heptose-7-phosphate aldose-ketose-isomerase, EC 5.3.1.28
   Sedoheptulose7-phosphate → D-Glycero-D-manno-heptose7-phosphate  (cytosol)

15. ATP:D-glycero-beta-D-manno-heptose 7-phosphate 1-phosphotransferase, EC 2.7.1.167
   ATP + D-Glycero-D-manno-heptose7-phosphate → ADP + H+ + D-Glycero-D-manno-heptose1-7-bisphosphate  (cytosol)

16. D-glycero-beta-D-manno-heptose 1,7-bisphosphate 7-phosphohydrolase, EC 3.1.3.82
   H2O + D-Glycero-D-manno-heptose1-7-bisphosphate → Phosphate + D-Glycero-D-manno-heptose1-phosphate  (cytosol)

17. ATP:D-glycero-beta-D-manno-heptose 1-phosphate adenylyltransferase, EC 2.7.7.70
   ATP + D-Glycero-D-manno-heptose1-phosphate → PPi + ADP-D-glycero-D-manno-heptose  (cytosol)

18. ADP-D-glycero-D-manno-heptose 6-epimerase, EC 5.1.3.20
   ADP-D-glycero-D-manno-heptose ⇌ ADP-L-glycero-D-manno-heptose  (cytosol)
   Genes: THII_RS00460